Reactions with no subsystem in Lactobacillus crispatus (part 1 of 2)
Subsystem of Lactobacillus crispatus EM-LC1 (Tjmoutinho/Lactobacillus), a genome-scale metabolic model of Lactobacillus crispatus. It holds 253 reactions and 168 genes.

- 24 CDPglycerol + Diglucosyl-1,2 diisohexadecanoylglycerol <-> 24 CMP + 24 H+ + Isohexadecanoyllipoteichoic acid (n=24), linked, unsubstituted in the cytosol. isohexadecanoyl-lipoteichoic acid synthesis (n=24), linked, unsubstituted (EC 2.7.8.12), encoded by 1328863_._3_._peg_._899.
- 24 ATP + 24 D-Alanine + Isohexadecanoyllipoteichoic acid (n=24), linked, unsubstituted -> 24 PPi + 24 AMP + 48 H+ + Isohexadecanoyllipoteichoic acid (n=24), linked, D-alanine substituted in the cytosol. isohexadecanoyl-lipoteichoic acid synthesis (n=24), unlinked, D-alanine substituted, encoded by 1328863_._3_._peg_._163.
- 24 UDP-glucose + Isohexadecanoyllipoteichoic acid (n=24), linked, unsubstituted <-> 24 UDP + Isohexadecanoyllipoteichoic acid (n=24), linked, glucose substituted in the cytosol. isohexadecanoyl-lipoteichoic acid synthesis (n=24), linked, glucose substituted (EC 2.4.1.52), encoded by 1328863_._3_._peg_._895.
- -> DNA replication in the cytosol. DNA replication, encoded by (1328863_._3_._peg_._1718 or 1328863_._3_._peg_._820) and (1328863_._3_._peg_._1732 or 1328863_._3_._peg_._981) and 1328863_._3_._peg_._1086 and 1328863_._3_._peg_._1530 and 1328863_._3_._peg_._1556 and 1328863_._3_._peg_._1701 and 1328863_._3_._peg_._1709 and 1328863_._3_._peg_._1725 and 1328863_._3_._peg_._1726 and 1328863_._3_._peg_._384 and 1328863_._3_._peg_._88 and 1328863_._3_._peg_._904 and 1328863_._3_._peg_._91 and 1328863_._3_._peg_._92 and 1328863_._3_._peg_._95 and 1328863_._3_._peg_._96.
- 41.2914 ATP + 0.00793966 NAD + 0.00793966 NADP + 0.00793966 CoA + 0.00793966 FAD + 0.00793966 Pyridoxal phosphate + 0.00793966 S-Adenosyl-L-methionine + 0.261005 L-Glutamate + 0.00793966 Heme + 0.00793966 Mn2+ + 0.409331 Glycine + 0.00793966 Zn2+ + 0.267561 L-Alanine + 0.0424026 GTP + 0.323695 L-Lysine + 0.148326 L-Aspartate + 0.00793966 GSH + 0.00793966 Sulfate + 0.193398 L-Arginine + 0.0261242 CTP + 0.261005 L-Glutamine + 0.216753 L-Serine + 0.00793966 TPP + 0.00793966 Cu2+ + 0.113498 L-Methionine + 0.0282247 UTP + 0.00793966 Ca2+ + 0.0544956 L-Tryptophan + 0.176189 L-Phenylalanine + 41.257 H+ + 0.11104 L-Tyrosine + 0.056954 L-Cysteine + 0.00793966 Tetrahydrofolate + 0.00793966 Cl- + 0.34746 L-Leucine + 0.0169325 dATP + 0.00793966 Putrescine + 0.0819482 L-Histidine + 0.161028 L-Proline + 0.148326 L-Asparagine + 0.00793966 Co2+ + 0.307716 L-Valine + 0.186842 L-Threonine + 0.00793966 Calomide + 0.00793966 10-Formyltetrahydrofolate + 0.00793966 K+ + 0.00793966 Riboflavin + 0.00994449 dGTP + 0.00793966 Mg + 0.00793966 Spermidine + 0.270429 L-Isoleucine + 0.00793966 5-Methyltetrahydrofolate + 0.00994449 dCTP + 0.0169325 TTP + 0.00793966 Siroheme + 0.00180606 Bactoprenyl diphosphate + 0.00793966 Fe2+ + 0.00793966 fe3 + 0.00180606 tcam + 0.00793966 ACP + 0.00793966 2-Demethylmenaquinone 8 + 0.00793966 Menaquinone 8 + 0.00858713 phosphatidylethanolamine dioctadecanoyl + 0.00858713 Phosphatidylglycerol dioctadecanoyl + 0.00793966 Ubiquinone-8 + 0.00180606 Peptidoglycan polymer (n subunits) + 0.00180606 glycerol teichoic acid (n=45), linked, unsubstituted + 0.00180606 glycerol teichoic acid (n=45), linked, D-ala substituted + 0.00180606 glycerol teichoic acid (n=45), linked, glucose substituted + 0.00858713 Diisoheptadecanoylphosphatidylethanolamine + 0.00858713 Dianteisoheptadecanoylphosphatidylethanolamine + 0.00858713 Diisoheptadecanoylphosphatidylglycerol + 0.00858713 Dianteisoheptadecanoylphosphatidylglycerol + 0.00180606 Stearoyllipoteichoic acid (n=24), linked, unsubstituted + 0.00180606 Isoheptadecanoyllipoteichoic acid (n=24), linked, unsubstituted + 0.00180606 Anteisoheptadecanoyllipoteichoic acid (n=24), linked, unsubstituted + 0.00180606 Stearoyllipoteichoic acid (n=24), linked, glucose substituted + 0.00180606 Isoheptadecanoyllipoteichoic acid (n=24), linked, glucose substituted + 0.00180606 Anteisoheptadecanoyllipoteichoic acid (n=24), linked, glucose substituted + 0.00180606 Stearoyllipoteichoic acid (n=24), linked, N-acetyl-D-glucosamine + 0.00180606 Isoheptadecanoyllipoteichoic acid (n=24), linked, N-acetyl-D-glucosamine + 0.00180606 Anteisoheptadecanoyllipoteichoic acid (n=24), linked, N-acetyl-D-glucosamine + 0.00180606 Stearoyllipoteichoic acid (n=24), linked, D-alanine substituted + 0.00180606 Isoheptadecanoyllipoteichoic acid (n=24), linked, D-alanine substituted + 0.00180606 Anteisoheptadecanoyllipoteichoic acid (n=24), linked, D-alanine substituted + 0.00858713 Stearoylcardiolipin (B. subtilis) + 0.00858713 Isoheptadecanoylcardiolipin (B. subtilis) + 0.00858713 Anteisoheptadecanoylcardiolipin (B. subtilis) + Protein biosynthesis + DNA replication + RNA transcription -> 45.354 H2O + 41.257 ADP + 41.2491 Phosphate + 0.1849 PPi + 0.00793966 Dimethylbenzimidazole + 0.00793966 Cobinamide + Biomass + 0.00793966 apo-ACP + 0.00722423 Peptidoglycan polymer (n-1 subunits) in the cytosol. GramPositiveBiomass auto biomass, no gene assigned.
- Undecaprenyl-diphospho-N-acetylmuramoyl--N-acetylglucosamine-L-ala-D-glu-meso-2-6-diaminopimeloyl-D-ala-D-ala + Peptidoglycan polymer (n-1 subunits) <-> Bactoprenyl diphosphate + Peptidoglycan polymer (n subunits) in the cytosol. Peptidoglycan subunit synthesis, encoded by 1328863_._3_._peg_._1425.
- Prenol-45n teichoic acid-glucose substituted + Peptidoglycan polymer (n-1 subunits) -> H+ + Undecaprenylphosphate + glycerol teichoic acid (n=45), linked, glucose substituted in the cytosol. Teichoic acid (glucose substituted) export (EC 3.6.3.40), no gene assigned.
- Prenol-45n teichoic acid + Peptidoglycan polymer (n-1 subunits) -> H+ + Undecaprenylphosphate + glycerol teichoic acid (n=45), linked, unsubstituted in the cytosol. Teichoic acid (unsubstituted) export (EC 3.6.3.40), no gene assigned.
- Prenol-45n teichoic acid-alanine substituted + Peptidoglycan polymer (n-1 subunits) -> H+ + Undecaprenylphosphate + glycerol teichoic acid (n=45), linked, D-ala substituted in the cytosol. Teichoic acid (D-alanine substituted) export (EC 3.6.3.40), no gene assigned.
- H2O + gly-asp-L <-> Glycine + L-Aspartate in the cytosol. aminopeptidase (EC 3.4.13.18), encoded by 1328863_._3_._peg_._631 or 1328863_._3_._peg_._1662.
- H2O + Gly-Phe <-> Glycine + L-Phenylalanine in the cytosol. Gly-Phe aminopeptidase (EC 3.4.11.2), encoded by 1328863_._3_._peg_._631 or 1328863_._3_._peg_._1662.
- H2O + L-alanylglycine <-> Glycine + L-Alanine in the cytosol. aminopeptidase (EC 3.4.13.18), encoded by 1328863_._3_._peg_._631 or 1328863_._3_._peg_._1662.
- H2O + Gly-Tyr <-> Glycine + L-Tyrosine in the cytosol. Gly-Try aminopeptidase (EC 3.4.11.2), encoded by 1328863_._3_._peg_._631 or 1328863_._3_._peg_._1662.
- H2O + Gly-Gln <-> Glycine + L-Glutamine in the cytosol. aminopeptidase (EC 3.4.13.18), encoded by 1328863_._3_._peg_._631 or 1328863_._3_._peg_._1662.
- H2O + Gly-Cys <-> Glycine + L-Cysteine in the cytosol. Gly-Cys aminopeptidase (EC 3.4.11.2), encoded by 1328863_._3_._peg_._631 or 1328863_._3_._peg_._1662.
- H2O + gly-glu-L <-> L-Glutamate + Glycine in the cytosol. methionyl aminopeptidase, encoded by 1328863_._3_._peg_._631 or 1328863_._3_._peg_._1662.
- ATP + L-Glutamate + 10-Formyltetrahydrofolate -> ADP + Phosphate + H+ + 10-Formyl-THF-L-glutamate in the cytosol. 10-Formyltetrahydrofolate:L-glutamate ligase (ADP-forming) (EC 6.3.2.12, 6.3.2.17), encoded by 1328863_._3_._peg_._431 and 1328863_._3_._peg_._431.
- H2O + ala-L-glu-L <-> L-Glutamate + L-Alanine in the cytosol. methionyl aminopeptidase, encoded by 1328863_._3_._peg_._631 or 1328863_._3_._peg_._1662.
- 2-Oxoglutarate + 4-Hydroxy-L-glutamate <-> L-Glutamate + 4-Hydroxy-2-oxoglutarate in the cytosol. 4-Hydroxy-L-glutamate:2-oxoglutarate aminotransferase (EC 2.6.1.23), encoded by 1328863_._3_._peg_._506.
- ATP + L-Glutamate + H+ <-> ADP + L-Glutamyl 1-phosphate in the cytosol. ATP:L-glutamate 1-phosphotransferase (EC 2.7.2.13), encoded by 1328863_._3_._peg_._557.
- H2O + ala-L-Thr-L <-> L-Alanine + L-Threonine in the cytosol. methionyl aminopeptidase, encoded by 1328863_._3_._peg_._631 or 1328863_._3_._peg_._1662.
- H2O + Ala-Gln <-> L-Alanine + L-Glutamine in the cytosol. aminopeptidase (EC 3.4.13.18), encoded by 1328863_._3_._peg_._631 or 1328863_._3_._peg_._1662.
- H2O + ala-L-asp-L <-> L-Alanine + L-Aspartate in the cytosol. aminopeptidase (EC 3.4.13.18), encoded by 1328863_._3_._peg_._631 or 1328863_._3_._peg_._1662.
- H2O + Ala-His <-> L-Alanine + L-Histidine in the cytosol. aminopeptidase (EC 3.4.13.18), encoded by 1328863_._3_._peg_._631 or 1328863_._3_._peg_._1662.
- H2O + H+ + met-L-ala-L <-> L-Alanine + L-Methionine in the cytosol. methionyl aminopeptidase, encoded by 1328863_._3_._peg_._631 or 1328863_._3_._peg_._1662.
- H2O + Gly-Met <-> Glycine + L-Methionine in the cytosol. aminopeptidase (EC 3.4.13.18), encoded by 1328863_._3_._peg_._631 or 1328863_._3_._peg_._1662.
- H2O + Gly-Leu <-> Glycine + L-Leucine in the cytosol. Gly-Leu aminopeptidase (EC 3.4.11.2), encoded by 1328863_._3_._peg_._631 or 1328863_._3_._peg_._1662.
- H2O + Glycodeoxycholate <-> Glycine + Deoxycholate in the cytosol. Glycodeoxycholate amidohydrolase (EC 3.5.1.24), encoded by 1328863_._3_._peg_._903.
- H2O + gly-asn-L <-> Glycine + L-Asparagine in the cytosol. methionyl aminopeptidase, encoded by 1328863_._3_._peg_._631 or 1328863_._3_._peg_._1662.
- H2O + Taurodeoxycholate <-> Taurine + Deoxycholate in the cytosol. Taurodeoxycholate amidohydrolase (EC 3.5.1.24), encoded by 1328863_._3_._peg_._903.
- ATP + L-Tyrosine + L-Cysteine + 1-deoxy-D-xylulose5-phosphate -> H2O + CO2 + PPi + AMP + L-Alanine + 2 H+ + 4-Methyl-5--2-phosphoethyl-thiazole + 4-Hydroxy-benzylalcohol in the cytosol. thiazole phosphate synthesis, encoded by 1328863_._3_._peg_._404 or 1328863_._3_._peg_._66.
- ATP + H+ + ribose-5-phosphate <-> ADP + Ribose 1,5-bisphosphate in the cytosol. ATP:D-ribose-5-phosphate 1-phosphotransferase (EC 2.7.1.18), encoded by 1328863_._3_._peg_._486.
- CTP + 1,2-diisohexadecanoyl-sn-glycerol 3-phosphate <-> PPi + H+ + CDP-1,2-diisohexadecanoylglycerol in the cytosol. isohexadecanoyl-phosphatidate cytidylyltransferase (EC 2.7.7.41), encoded by 1328863_._3_._peg_._1600.
- Glycerol-3-phosphate + CDP-1,2-diisohexadecanoylglycerol <-> CMP + Diisohexadecanoylphosphatidylglycerophosphate in the cytosol. isohexadecanoyl-CDPdiacylglycerol:sn-glycerol-3-phosphate 3-phosphatidyltransferase (EC 2.7.8.5), encoded by 1328863_._3_._peg_._592.
- CMP-N-acetylneuraminate + GT1a <-> CMP + H+ + GQ1 in the cytosol. rxn03463 (EC 2.4.99.8), encoded by 1328863_._3_._peg_._1669.
- Neu5Ac + GT1b <-> H2O + GQ1 in the cytosol. Acylneuraminyl hydrolase (EC 3.2.1.18), encoded by 1328863_._3_._peg_._1051.
- H2O + LACT <-> D-Glucose + Galactose in the cytosol. Lactose galactohydrolase (EC 3.2.1.108, 3.2.1.23), encoded by 1328863_._3_._peg_._1457 or 1328863_._3_._peg_._1454 or 1328863_._3_._peg_._1458 or 1328863_._3_._peg_._1454.
- H2O + Maltopentaose <-> D-Glucose + Maltotetraose in the cytosol. Maltodextrin glucosidase (maltopentaose), encoded by 1328863_._3_._peg_._218.
- H2O + Maltohexaose <-> D-Glucose + Maltopentaose in the cytosol. Maltodextrin glucosidase (maltohexaose), encoded by 1328863_._3_._peg_._218.
- H2O + Maltotetraose <-> D-Glucose + Amylotriose in the cytosol. Maltodextrin glucosidase (maltotetraose), encoded by 1328863_._3_._peg_._218.
- D-Glucose <-> D-Fructose in the cytosol. D-glucose aldose-ketose-isomerase (EC 5.3.1.5), encoded by 1328863_._3_._peg_._499.
- ATP + D-Fructose <-> ADP + H+ + D-fructose-6-phosphate in the cytosol. ATP:D-fructose 6-phosphotransferase (EC 2.7.1.1, 2.7.1.4), encoded by 1328863_._3_._peg_._76.
- ITP + D-fructose-6-phosphate <-> H+ + IDP + D-fructose-1,6-bisphosphate in the cytosol. ITP:D-fructose-6-phosphate 1-phosphotransferase (EC 2.7.1.11), encoded by 1328863_._3_._peg_._137 or 1328863_._3_._peg_._138.
- UTP + D-fructose-6-phosphate <-> UDP + H+ + D-fructose-1,6-bisphosphate in the cytosol. UTP:D-fructose-6-phosphate 1-phosphotransferase (EC 2.7.1.11), encoded by 1328863_._3_._peg_._137 or 1328863_._3_._peg_._138.
- ADP + D-fructose-6-phosphate <-> AMP + 2 H+ + D-fructose-1,6-bisphosphate in the cytosol. ADP:D-fructose-6-phosphate 1-phosphotransferase (EC 2.7.1.146), encoded by 1328863_._3_._peg_._662.
- CTP + D-fructose-6-phosphate <-> H+ + CDP + D-fructose-1,6-bisphosphate in the cytosol. CTP:D-fructose-6-phosphate 1-phosphotransferase (EC 2.7.1.11), encoded by 1328863_._3_._peg_._137 or 1328863_._3_._peg_._138.
- NAD + D-mannitol-1-phosphate <-> NADH + H+ + D-fructose-6-phosphate in the cytosol. D-Mannitol-1-phosphate:NAD+ 5-oxidoreductase (EC 1.1.1.17), encoded by 1328863_._3_._peg_._259 or 1328863_._3_._peg_._259.
- D-mannose-6-phosphate <-> D-fructose-6-phosphate in the cytosol. D-mannose-6-phosphate aldose-ketose-isomerase (EC 5.3.1.8), encoded by 1328863_._3_._peg_._505.
- D-glucose-6-phosphate <-> D-fructose-6-phosphate in the cytosol. D-glucose-6-phosphate aldose-ketose-isomerase (EC 5.3.1.9), encoded by 1328863_._3_._peg_._499.
- H2O + Maltoheptaose <-> D-Glucose + Maltohexaose in the cytosol. Maltodextrin glucosidase (maltoheptaose), encoded by 1328863_._3_._peg_._218.
- H2O + alpha-Methyl-D-glucoside <-> D-Glucose + Methanol in the cytosol. beta-glucosidase (methyl-alpha-D-glucoside) (EC 3.2.1.21), encoded by 1328863_._3_._peg_._1051.
- H2O + beta-Methylglucoside <-> D-Glucose + Methanol in the cytosol. beta-glucosidase (EC 3.2.1.21), encoded by 1328863_._3_._peg_._1051.
- H2O + GA1 <-> Galactose + GA2 in the cytosol. Gal-beta1->3GalNAc-beta1->4Gal-beta1->4Glc-beta1->1'Cer galactohydrolase (EC 3.2.1.23), encoded by 1328863_._3_._peg_._1454.
- H2O + GM2 <-> Neu5Ac + GA2 in the cytosol. rxn06752 (EC 3.2.1.18), encoded by 1328863_._3_._peg_._1051.
- Neu5Ac + LacCer <-> H2O + GM3 in the cytosol. rxn06394 (EC 3.2.1.18), encoded by 1328863_._3_._peg_._1051.
- H2O + GT1b <-> Neu5Ac + GD1b in the cytosol. rxn03467 (EC 3.2.1.18), encoded by 1328863_._3_._peg_._1051.
- Neu5Ac + GM1 <-> H2O + GD1a in the cytosol. rxn06760 (EC 3.2.1.18), encoded by 1328863_._3_._peg_._1051.
- CMP-N-acetylneuraminate + GD1a <-> CMP + H+ + GT1b in the cytosol. rxn03185 (EC 2.4.99.8), encoded by 1328863_._3_._peg_._1669.
- CMP-N-acetylneuraminate + GM1 <-> CMP + H+ + GD1b in the cytosol. rxn06759 (EC 2.4.99.8), encoded by 1328863_._3_._peg_._1669.
- CTP + 1,2-ditetradec-7-enoyl-sn-glycerol 3-phosphate <-> PPi + H+ + CDP-1,2-ditetradec-7-enoylglycerol in the cytosol. CDP-diacylglycerol synthetase (n-C14:1) (EC 2.7.7.41), encoded by 1328863_._3_._peg_._1600.
- Glycerol-3-phosphate + CDP-1,2-ditetradec-7-enoylglycerol <-> CMP + Phosphatidylglycerophosphate ditetradec-7-enoyl in the cytosol. Phosphatidylglycerol synthase (n-C14:1) (EC 2.7.8.5), encoded by 1328863_._3_._peg_._592.
- H2O + Glycerophosphoglycerol <-> H+ + Glycerol-3-phosphate + Glycerol in the cytosol. Glycerophosphodiester phosphodiesterase (Glycerophosphoglycerol) (EC 3.1.4.46), encoded by 1328863_._3_._peg_._1761 or 1328863_._3_._peg_._287 or 1328863_._3_._peg_._351.
- Glycerol-3-phosphate + CDP-1,2-diisopentadecanoylglycerol <-> CMP + Diisopentadecanoylphosphatidylglycerophosphate in the cytosol. isopentadecanoyl-CDPdiacylglycerol:sn-glycerol-3-phosphate 3-phosphatidyltransferase (EC 2.7.8.5), encoded by 1328863_._3_._peg_._592.
- Glycerol-3-phosphate + CDP-1,2-dianteisopentadecanoylglycerol <-> CMP + Dianteisopentadecanoylphosphatidylglycerophosphate in the cytosol. anteisopentadecanoyl-CDPdiacylglycerol:sn-glycerol-3-phosphate 3-phosphatidyltransferase (EC 2.7.8.5), encoded by 1328863_._3_._peg_._592.
- Glycerol-3-phosphate + CDP-1,2-dihexadecanoylglycerol <-> CMP + Phosphatidylglycerophosphate dihexadecanoyl in the cytosol. Phosphatidylglycerol synthase (n-C16:0) (EC 2.7.8.5), encoded by 1328863_._3_._peg_._592.
- Glycerol-3-phosphate + CDP-1,2-dioctadec-11-enoylglycerol <-> CMP + Phosphatidylglycerophosphate dioctadec-11-enoyl in the cytosol. Phosphatidylglycerol synthase (n-C18:1) (EC 2.7.8.5), encoded by 1328863_._3_._peg_._592.
- Glycerol-3-phosphate + CDP-1,2-dioctadecanoylglycerol <-> CMP + Phosphatidylglycerophosphate dioctadecanoyl in the cytosol. Phosphatidylglycerol synthase (n-C18:0) (EC 2.7.8.5), encoded by 1328863_._3_._peg_._592.
- Glycerol-3-phosphate + CDP-1,2-dianteisoheptadecanoylglycerol <-> CMP + Dianteisoheptadecanoylphosphatidylglycerophosphate in the cytosol. anteisoheptadecanoyl-CDPdiacylglycerol:sn-glycerol-3-phosphate 3-phosphatidyltransferase (EC 2.7.8.5), encoded by 1328863_._3_._peg_._592.
- H2O + Dianteisoheptadecanoylphosphatidylglycerophosphate -> Phosphate + H+ + Dianteisoheptadecanoylphosphatidylglycerol in the cytosol. anteisoheptadecanoyl-Phosphatidylglycerophosphate phosphohydrolase (EC 3.1.3.27), no gene assigned.
- 2 Dianteisoheptadecanoylphosphatidylglycerol -> Glycerol + Anteisoheptadecanoylcardiolipin (B. subtilis) in the cytosol. anteisoheptadecanoyl-cardiolipin synthase, no gene assigned.
- Glycerol-3-phosphate + CDP-1,2-ditetradecanoylglycerol <-> CMP + Phosphatidylglycerophosphate ditetradecanoyl in the cytosol. Phosphatidylglycerol synthase (n-C14:0) (EC 2.7.8.5), encoded by 1328863_._3_._peg_._592.
- Glycerol-3-phosphate + CDP-1,2-diisoheptadecanoylglycerol <-> CMP + Diisoheptadecanoylphosphatidylglycerophosphate in the cytosol. isoheptadecanoyl-CDPdiacylglycerol:sn-glycerol-3-phosphate 3-phosphatidyltransferase (EC 2.7.8.5), encoded by 1328863_._3_._peg_._592.
- H2O + Diisoheptadecanoylphosphatidylglycerophosphate -> Phosphate + H+ + Diisoheptadecanoylphosphatidylglycerol in the cytosol. isoheptadecanoyl-Phosphatidylglycerophosphate phosphohydrolase (EC 3.1.3.27), no gene assigned.
- 2 Diisoheptadecanoylphosphatidylglycerol -> Glycerol + Isoheptadecanoylcardiolipin (B. subtilis) in the cytosol. isoheptadecanoyl-cardiolipin synthase, no gene assigned.
- Glycerol-3-phosphate + CDP-1,2-diisotetradecanoylglycerol <-> CMP + Diisotetradecanoylphosphatidylglycerophosphate in the cytosol. isotetradecanoyl-CDPdiacylglycerol:sn-glycerol-3-phosphate 3-phosphatidyltransferase (EC 2.7.8.5), encoded by 1328863_._3_._peg_._592.
- Glycerol-3-phosphate + CDP-1,2-didodecanoylglycerol <-> CMP + Phosphatidylglycerophosphate didodecanoyl in the cytosol. Phosphatidylglycerol synthase (n-C12:0) (EC 2.7.8.5), encoded by 1328863_._3_._peg_._592.
- Glycerol-3-phosphate + CDP-1,2-dihexadec-9-enoylglycerol <-> CMP + Phosphatidylglycerophosphate dihexadec-9-enoyl in the cytosol. Phosphatidylglycerol synthase (n-C16:1) (EC 2.7.8.5), encoded by 1328863_._3_._peg_._592.
- Glycerol-3-phosphate + fa11coa -> CoA + 1-isoheptadecanoyl-sn-glycerol 3-phosphate in the cytosol. isoheptadecanoyl-glycerol-3-phosphate O-acyltransferase (EC 2.3.1.15), no gene assigned.
- fa11coa + 1-isoheptadecanoyl-sn-glycerol 3-phosphate -> CoA + H+ + 1,2-diisoheptadecanoyl-sn-glycerol 3-phosphate in the cytosol. isoheptadecanoyl-1-acylglycerol-3-phosphate O-acyltransferase (EC 2.3.1.51), no gene assigned.
- CTP + 1,2-diisoheptadecanoyl-sn-glycerol 3-phosphate <-> PPi + H+ + CDP-1,2-diisoheptadecanoylglycerol in the cytosol. isoheptadecanoyl-phosphatidate cytidylyltransferase (EC 2.7.7.41), encoded by 1328863_._3_._peg_._1600.
- L-Serine + CDP-1,2-diisoheptadecanoylglycerol -> CMP + 2 H+ + Diisoheptadecanoylphosphatidylserine in the cytosol. isoheptadecanoyl-CDPdiacylglycerol-serine O-phosphatidyltransferase (EC 2.7.8.8), no gene assigned.
- 2 H+ + Diisoheptadecanoylphosphatidylserine -> CO2 + Diisoheptadecanoylphosphatidylethanolamine in the cytosol. isoheptadecanoyl-phosphatidylserine decarboxylase (EC 4.1.1.65), no gene assigned.
- ADP + 1,2-diisoheptadecanoyl-sn-glycerol 3-phosphate -> ATP + 1,2-Diisoheptadecanoyl-sn-glycerol in the cytosol. isoheptadecanoyl-Diacylglycerol kinase (EC 2.7.1.107), no gene assigned.
- UDP-glucose + 1,2-Diisoheptadecanoyl-sn-glycerol -> UDP + Monoglucosyl-1,2 diisoheptadecanoylglycerol in the cytosol. isoheptadecanoyl-UDP-glucosyltransferase (monoglucosyl), no gene assigned.
- UDP-glucose + Monoglucosyl-1,2 diisoheptadecanoylglycerol -> UDP + Diglucosyl-1,2 diisoheptadecanoylglycerol in the cytosol. isoheptadecanoyl-UDP-glucosyltransferase (diglucosyl), no gene assigned.
- 24 CDPglycerol + Diglucosyl-1,2 diisoheptadecanoylglycerol <-> 24 CMP + 24 H+ + Isoheptadecanoyllipoteichoic acid (n=24), linked, unsubstituted in the cytosol. isoheptadecanoyl-lipoteichoic acid synthesis (n=24), linked, unsubstituted (EC 2.7.8.12), encoded by 1328863_._3_._peg_._899.
- 24 UDP-glucose + Isoheptadecanoyllipoteichoic acid (n=24), linked, unsubstituted <-> 24 UDP + Isoheptadecanoyllipoteichoic acid (n=24), linked, glucose substituted in the cytosol. isoheptadecanoyl-lipoteichoic acid synthesis (n=24), linked, glucose substituted (EC 2.4.1.52), encoded by 1328863_._3_._peg_._895.
- 24 ATP + 24 D-Alanine + Isoheptadecanoyllipoteichoic acid (n=24), linked, unsubstituted -> 24 PPi + 24 AMP + 48 H+ + Isoheptadecanoyllipoteichoic acid (n=24), linked, D-alanine substituted in the cytosol. isoheptadecanoyl-lipoteichoic acid synthesis (n=24), unlinked, D-alanine substituted, encoded by 1328863_._3_._peg_._163.
- 24 UDP-N-acetylglucosamine + Isoheptadecanoyllipoteichoic acid (n=24), linked, unsubstituted -> 24 UDP + Isoheptadecanoyllipoteichoic acid (n=24), linked, N-acetyl-D-glucosamine in the cytosol. isoheptadecanoyl-lipoteichoic acid synthesis (n=24), linked, N-acetylglucosamine substituted (EC 2.7.8.-), no gene assigned.
- Glycerol-3-phosphate + fa12coa -> CoA + 1-anteisoheptadecanoyl-sn-glycerol 3-phosphate in the cytosol. anteisoheptadecanoyl-glycerol-3-phosphate O-acyltransferase (EC 2.3.1.15), no gene assigned.
- fa12coa + 1-anteisoheptadecanoyl-sn-glycerol 3-phosphate -> CoA + H+ + 1,2-dianteisoheptadecanoyl-sn-glycerol 3-phosphate in the cytosol. anteisoheptadecanoyl-1-acylglycerol-3-phosphate O-acyltransferase (EC 2.3.1.51), no gene assigned.
- CTP + 1,2-dianteisoheptadecanoyl-sn-glycerol 3-phosphate <-> PPi + H+ + CDP-1,2-dianteisoheptadecanoylglycerol in the cytosol. anteisoheptadecanoyl-phosphatidate cytidylyltransferase (EC 2.7.7.41), encoded by 1328863_._3_._peg_._1600.
- L-Serine + CDP-1,2-dianteisoheptadecanoylglycerol -> CMP + 2 H+ + Dianteisoheptadecanoylphosphatidylserine in the cytosol. anteisoheptadecanoyl-CDPdiacylglycerol-serine O-phosphatidyltransferase (EC 2.7.8.8), no gene assigned.
- 2 H+ + Dianteisoheptadecanoylphosphatidylserine -> CO2 + Dianteisoheptadecanoylphosphatidylethanolamine in the cytosol. anteisoheptadecanoyl-phosphatidylserine decarboxylase (EC 4.1.1.65), no gene assigned.
- ADP + 1,2-dianteisoheptadecanoyl-sn-glycerol 3-phosphate -> ATP + 1,2-Dianteisoheptadecanoyl-sn-glycerol in the cytosol. anteisoheptadecanoyl-Diacylglycerol kinase (EC 2.7.1.107), no gene assigned.
- UDP-glucose + 1,2-Dianteisoheptadecanoyl-sn-glycerol -> UDP + Monoglucosyl-1,2 dianteisoheptadecanoylglycerol in the cytosol. anteisoheptadecanoyl-UDP-glucosyltransferase (monoglucosyl), no gene assigned.
- UDP-glucose + Monoglucosyl-1,2 dianteisoheptadecanoylglycerol -> UDP + Diglucosyl-1,2 dianteisoheptadecanoylglycerol in the cytosol. anteisoheptadecanoyl-UDP-glucosyltransferase (diglucosyl), no gene assigned.
- 24 CDPglycerol + Diglucosyl-1,2 dianteisoheptadecanoylglycerol <-> 24 CMP + 24 H+ + Anteisoheptadecanoyllipoteichoic acid (n=24), linked, unsubstituted in the cytosol. anteisoheptadecanoyl-lipoteichoic acid synthesis (n=24), linked, unsubstituted (EC 2.7.8.12), encoded by 1328863_._3_._peg_._899.
- 24 UDP-glucose + Anteisoheptadecanoyllipoteichoic acid (n=24), linked, unsubstituted <-> 24 UDP + Anteisoheptadecanoyllipoteichoic acid (n=24), linked, glucose substituted in the cytosol. anteisoheptadecanoyl-lipoteichoic acid synthesis (n=24), linked, glucose substituted (EC 2.4.1.52), encoded by 1328863_._3_._peg_._895.
- 24 ATP + 24 D-Alanine + Anteisoheptadecanoyllipoteichoic acid (n=24), linked, unsubstituted -> 24 PPi + 24 AMP + 48 H+ + Anteisoheptadecanoyllipoteichoic acid (n=24), linked, D-alanine substituted in the cytosol. anteisoheptadecanoyl-lipoteichoic acid synthesis (n=24), unlinked, D-alanine substituted, encoded by 1328863_._3_._peg_._163.
- 24 UDP-N-acetylglucosamine + Anteisoheptadecanoyllipoteichoic acid (n=24), linked, unsubstituted -> 24 UDP + Anteisoheptadecanoyllipoteichoic acid (n=24), linked, N-acetyl-D-glucosamine in the cytosol. anteisoheptadecanoyl-lipoteichoic acid synthesis (n=24), linked, N-acetylglucosamine substituted (EC 2.7.8.-), no gene assigned.
- 2 H+ + Glycerol-3-phosphate + ocdca -> H2O + 2-octadecanoyl-sn-glycerol 3-phosphate in the cytosol. Lysophospholipase L2 (2-acylglycerophosphotidate, n-C18:0) (EC 3.1.1.5), no gene assigned.
- H+ + ocdca + 2-octadecanoyl-sn-glycerol 3-phosphate -> H2O + 1,2-dioctadecanoyl-sn-glycerol 3-phosphate in the cytosol. Phospholipase A1 (phosphatidate, n-C18:0) (periplasm) (EC 3.1.1.32), no gene assigned.
- CTP + 1,2-dioctadecanoyl-sn-glycerol 3-phosphate <-> PPi + H+ + CDP-1,2-dioctadecanoylglycerol in the cytosol. CDP-diacylglycerol synthetase (n-C18:0) (EC 2.7.7.41), encoded by 1328863_._3_._peg_._1600.
- L-Serine + CDP-1,2-dioctadecanoylglycerol -> CMP + 2 H+ + phosphatidylserine dioctadecanoyl in the cytosol. Phosphatidylserine syntase (n-C18:0) (EC 2.7.8.8), no gene assigned.
- 2 H+ + phosphatidylserine dioctadecanoyl -> CO2 + phosphatidylethanolamine dioctadecanoyl in the cytosol. Phosphatidylserine decarboxylase (n-C18:0) (EC 4.1.1.65), no gene assigned.
- ADP + 1,2-dioctadecanoyl-sn-glycerol 3-phosphate -> ATP + 1,2-Diacyl-sn-glycerol dioctadecanoyl in the cytosol. diacylglycerol kinase (n-C18:0) (EC 2.7.1.107), no gene assigned.
- UDP-glucose + 1,2-Diacyl-sn-glycerol dioctadecanoyl -> UDP + Monoglucosyl-1,2 distearoylglycerol in the cytosol. stearoyl-UDP-glucosyltransferase (monoglucosyl), no gene assigned.
- UDP-glucose + Monoglucosyl-1,2 distearoylglycerol -> UDP + Diglucosyl-1,2 distearoylglycerol in the cytosol. stearoyl-UDP-glucosyltransferase (diglucosyl), no gene assigned.
- 24 CDPglycerol + Diglucosyl-1,2 distearoylglycerol <-> 24 CMP + 24 H+ + Stearoyllipoteichoic acid (n=24), linked, unsubstituted in the cytosol. stearoyl-lipoteichoic acid synthesis (n=24), linked, unsubstituted (EC 2.7.8.12), encoded by 1328863_._3_._peg_._899.
- 24 UDP-glucose + Stearoyllipoteichoic acid (n=24), linked, unsubstituted <-> 24 UDP + Stearoyllipoteichoic acid (n=24), linked, glucose substituted in the cytosol. stearoyl-lipoteichoic acid synthesis (n=24), linked, glucose substituted (EC 2.4.1.52), encoded by 1328863_._3_._peg_._895.
- 24 ATP + 24 D-Alanine + Stearoyllipoteichoic acid (n=24), linked, unsubstituted -> 24 PPi + 24 AMP + 48 H+ + Stearoyllipoteichoic acid (n=24), linked, D-alanine substituted in the cytosol. stearoyl-lipoteichoic acid synthesis (n=24), unlinked, D-alanine substituted, encoded by 1328863_._3_._peg_._163.
- 24 UDP-N-acetylglucosamine + Stearoyllipoteichoic acid (n=24), linked, unsubstituted -> 24 UDP + Stearoyllipoteichoic acid (n=24), linked, N-acetyl-D-glucosamine in the cytosol. stearoyl-lipoteichoic acid synthesis (n=24), linked, N-acetylglucosamine substituted (EC 2.7.8.-), no gene assigned.
- NADH + H+ + Menaquinone 8 -> NAD + Menaquinol 8 in the cytosol. NADH dehydrogenase (menaquinone-8 & 0 protons) (EC 1.6.5.3), encoded by 1328863_._3_._peg_._1476.
- NADH + H+ + 2-Demethylmenaquinone 8 -> NAD + 2-Demethylmenaquinol 8 in the cytosol. quinone reductase (EC 1.6.5.2, 1.6.5.3), encoded by 1328863_._3_._peg_._1476.
- NAD + (R)-Mandelate <-> NADH + H+ + Benzoylformate in the cytosol. rxn02687 (EC 1.1.1.379, 1.2.1.-), encoded by 1328863_._3_._peg_._1033.
- H+ + 2-Aryl-2-methylmalonate <-> CO2 + 2-Arylpropionate in the cytosol. 2-Aryl-2-methylmalonate carboxy-lyase (EC 4.1.1.76), encoded by 1328863_._3_._peg_._1802.
- ATP + Volemulose <-> ADP + Sedoheptulose 1-phosphate in the cytosol. ATP:sedoheptulose 1-phosphotransferase (EC 2.7.1.3), encoded by 1328863_._3_._peg_._1465 or 1328863_._3_._peg_._958.
- NADH + 2 H+ + Riboflavin <-> NAD + Reduced riboflavin in the cytosol. reduced-riboflavin:NAD+ oxidoreductase (EC 1.5.1.30, 1.5.1.41), encoded by 1328863_._3_._peg_._1666.
- NAD + TTP <-> NADP + H+ + dTDP in the cytosol. NAD kinase (dTTP) (EC 2.7.1.23), encoded by 1328863_._3_._peg_._606.
- H2O + gly-pro-L -> Glycine + L-Proline in the cytosol. methionyl aminopeptidase, encoded by 1328863_._3_._peg_._631 or 1328863_._3_._peg_._1662.
- CTP + 1,2-diisotetradecanoyl-sn-glycerol 3-phosphate <-> PPi + H+ + CDP-1,2-diisotetradecanoylglycerol in the cytosol. isotetradecanoyl-phosphatidate cytidylyltransferase (EC 2.7.7.41), encoded by 1328863_._3_._peg_._1600.
- L-Lactate + Ubiquinone-8 -> Pyruvate + Ubiquinol-8 in the cytosol. lactate oxidation (EC 1.1.2.3), encoded by 1328863_._3_._peg_._1202 or 1328863_._3_._peg_._1360 or 1328863_._3_._peg_._802.
- CO2 + Pyruvate + SHCHC -> 2-Oxoglutarate + H+ + Isochorismate in the cytosol. menaquinone biosynthesis protein-related (EC 2.5.1.64, 4.1.1.71, 4.1.3.-), no gene assigned.
- H2O + H+ + Biuret <-> CO2 + NH3 + Urea in the cytosol. Biuret amidohydrolase (EC 3.5.1.84), encoded by 1328863_._3_._peg_._27 or 1328863_._3_._peg_._393.